One subsystem of H. lacustris v0.0.1 (asaldivar93/haematococcus_lacustris), a genome-scale metabolic model of an organism or community that the file does not name: 27 reactions and 21 genes.

1. alpha-carotene hydroxylase (zeinoxanthin forming), EC 1.14.99
   alpha-Carotene + H+ + NADPH + O2 → H2O + NADP+ + Zeinoxanthin  (thylakoid)
   Genes: KAJ9521931.1 or KAJ9521929.1 or KAJ9521810.1
   MetaNetX MNXR138172

2. zeinoxanthin hydroxylase, EC 1.14.99.45
   H+ + NADPH + O2 + Zeinoxanthin → H2O + Lutein + NADP+  (thylakoid)
   Genes: KAJ9530232.1 or KAJ9529522.1 or KAJ9525203.1 or KAJ9525317.1
   MetaNetX MNXR138934

3. lutein hydroxylase
   H+ + Lutein + NADPH + O2 ⇌ H2O + Loroxanthin + NADP+  (thylakoid)
   Genes: KAJ9521931.1 or KAJ9521929.1 or KAJ9521810.1
   MetaNetX MNXR101253

4. alpha-carotene hydroxylase (alpha-cryptoxanthin forming), EC 1.14.99
   alpha-Carotene + H+ + NADPH + O2 → alpha-Cryptoxanthin + H2O + NADP+  (thylakoid)
   Genes: KAJ9507854.1 or KAJ9507552.1 or KAJ9508054.1
   MetaNetX MNXR96720

5. cryptoxanthin hydroxylase, EC 1.14.99.45
   alpha-Cryptoxanthin + H+ + NADPH + O2 → H2O + Lutein + NADP+  (thylakoid)
   Genes: KAJ9530232.1 or KAJ9529522.1
   MetaNetX MNXR96955

6. lycopene cyclase (beta-carotene producing), EC 5.5.1.19
   gamma-Carotene ⇌ beta-Carotene  (thylakoid)
   Genes: KAJ9516535.1 or KAJ9517000.1
   Rhea 32239; MetaNetX MNXR100063

7. beta-carotene hydroxylase
   beta-Carotene + H+ + NADPH + O2 ⇌ beta-Cryptoxanthin + H2O + NADP+  (thylakoid)
   Genes: KAJ9521931.1 or KAJ9521929.1 or KAJ9521810.1
   MetaNetX MNXR96218

8. beta-Cryptoxanthin hydroxylase
   beta-Cryptoxanthin + H+ + NADPH + O2 ⇌ H2O + NADP+ + Zeaxanthin  (thylakoid)
   Genes: KAJ9521931.1 or KAJ9521929.1 or KAJ9521810.1
   MetaNetX MNXR96219

9. antheraxanthin:ascorbate oxidoreductase, EC 1.23.5.1
   Antheraxanthin + Ascorbate ⇌ Dehydroascorbate + H2O + Zeaxanthin  (thylakoid)
   Genes: KAJ9516112.1 or KAJ9515730.1
   Rhea 21800; MetaNetX MNXR138052

10. violaxanthin:ascorbate oxidoreductase, EC 1.23.5.1
   Ascorbate + Violaxanthin ⇌ Antheraxanthin + Dehydroascorbate + H2O  (thylakoid)
   Genes: KAJ9516112.1 or KAJ9515730.1
   Rhea 15353; MetaNetX MNXR138919

11. antheraxanthin,NADH:oxygen oxidoreductase, EC 1.14.13.90
   Antheraxanthin + H+ + NADPH + O2 → H2O + NADP+ + Violaxanthin  (thylakoid)
   Genes: KAJ9505518.1 or KAJ9506363.1
   MetaNetX MNXR95849

12. neoxanthin synthase, EC 5.3.99.9
   Violaxanthin ⇌ Neoxanthin  (thylakoid)
   Genes: KAJ9516535.1 or KAJ9517000.1
   Rhea 10128; MetaNetX MNXR101942

13. zeaxanthin,NADH:oxygen oxidoreductase, EC 1.14.13.90
   H+ + NADPH + O2 + Zeaxanthin → Antheraxanthin + H2O + NADP+  (thylakoid)
   Genes: KAJ9505518.1 or KAJ9506363.1
   MetaNetX MNXR105273

14. beta-carotene ketolase
   beta-Carotene + O2 ⇌ Echinenone + H2O  (thylakoid)
   Genes: KAJ9513082.1 or KAJ9512550.1
   MetaNetX MNXR96221

15. phytoene synthase
   2 Geranylgeranyl diphosphate → 2 H+ + Phytoene + 2 Diphosphate  (chloroplast)
   Genes: KAJ9510221.1 or KAJ9509889.1
   MetaNetX MNXR103311

16. phytoene desaturase (1)
   Phytoene + oxidized plastoquinone ⇌ Phytofluene + reduced plastoquinone  (chloroplast)
   Genes: KAJ9526211.1
   MetaNetX MNXR102435

17. phytoene desaturase (2)
   Phytofluene + oxidized plastoquinone ⇌ reduced plastoquinone + zeta-Carotene  (chloroplast)
   Genes: KAJ9526211.1
   MetaNetX MNXR102436

18. Neurosporene oxidoreductase
   Neurosporene + O2 + reduced plastoquinone ⇌ 2 H2O + Lycopene + oxidized plastoquinone  (chloroplast)
   Genes: KAJ9526211.1
   MetaNetX MNXR102000

19. lycopene cyclase (delta-carotene producing), EC 5.5.1.18
   Lycopene ⇌ delta-Carotene  (chloroplast)
   Genes: KAJ9516535.1
   MetaNetX MNXR101029

20. lycopene cyclase (alpha-carotene producing), EC 5.5.1.19
   delta-Carotene ⇌ alpha-Carotene  (chloroplast)
   Genes: KAJ9516535.1
   MetaNetX MNXR101028

21. lycopene cyclase (epsilon-carotene producing), EC 5.5.1.18
   delta-Carotene ⇌ epsilon-Carotene  (chloroplast)
   Genes: KAJ9516535.1
   MetaNetX MNXR101030

22. lycopene cyclase (gamma-carotene producing), EC 5.5.1.19
   Lycopene ⇌ gamma-Carotene  (chloroplast)
   Genes: KAJ9516535.1
   Rhea 32219; MetaNetX MNXR101031

23. zeta-carotene desaturase
   O2 + reduced plastoquinone + zeta-Carotene ⇌ 2 H2O + Neurosporene + oxidized plastoquinone  (chloroplast)
   Genes: KAJ9526211.1
   MetaNetX MNXR105276

24. 9-cis-violaxanthin synthesis
   Violaxanthin → 9-cis-violaxanthin  (cytoplasm)

25. 9-cis-violaxanthin dioxygenase
   O2 + 9-cis-violaxanthin → Xanthoxin + C25-Epoxy-apo-aldehyde  (cytoplasm)
   Genes: KAJ9508054.1

26. xanthoxin dehydrogenase
   NAD+ + Xanthoxin → H+ + NADH + Abscisic aldehyde  (cytoplasm)

27. abscisic-aldehyde oxidase
   H2O + O2 + Abscisic aldehyde → H+ + Hydrogen peroxide + Abscisate  (cytoplasm)

Genes: KAJ9516112.1, KAJ9515730.1, KAJ9505518.1, KAJ9506363.1, KAJ9521931.1, KAJ9521929.1, KAJ9521810.1, KAJ9513082.1, KAJ9512550.1, KAJ9507854.1, KAJ9507552.1, KAJ9508054.1, KAJ9530232.1, KAJ9529522.1, KAJ9516535.1, KAJ9517000.1, KAJ9526211.1, KAJ9510221.1, KAJ9509889.1, KAJ9525203.1, KAJ9525317.1

Subsystem: G_Carotenoid biosynthesis